filtered-Reactions.tbl (DriesClose/Validation-PaRMMoSaHN): glucose and glucose-1-phosphate degradation
Organism: an organism or community that the file does not name
8 reactions and 5 genes.

1. ATP:D-glucose 6-phosphotransferase (rxn00216_c0), EC 2.7.1.1, 2.7.1.2
   D-Glucose + ATP => H+ + ADP + D-glucose-6-phosphate  (cytosol)
   Genes: OCPOBL_00040

2. alpha-D-Glucose 1-phosphate 1,6-phosphomutase (rxn00704_c0), EC 5.4.2.2, 2.7.5.1
   Glucose-1-phosphate <=> D-glucose-6-phosphate  (cytosol)
   Genes: OCPOBL_27330

3. D-Ribose 1,5-phosphomutase (rxn00778_c0), EC 5.4.2.7, 2.7.5.6
   Ribose 1-phosphate <=> ribose-5-phosphate  (cytosol)
   Genes: OCPOBL_01115 or OCPOBL_11070 or OCPOBL_15870 or OCPOBL_27330

4. ATP:beta-D-glucose 6-phosphotransferase (rxn01169_c0), EC 2.7.1.1, 2.7.1.2
   beta-D-Glucose + ATP => H+ + ADP + beta-D-Glucose 6-phosphate  (cytosol)
   Genes: OCPOBL_00040

5. alpha-D-glucose 1,6-phosphomutase (rxn12204_c0), EC 5.4.2.2, 2.7.5.1
   Glucose-1-phosphate <=> beta-D-Glucose 6-phosphate  (cytosol)
   Genes: OCPOBL_27330

6. alpha-D-Hexose 1-phosphate 1,6-phosphomutase (rxn02379_c0), EC 5.4.2.2, 2.7.5.1
   alpha-D-Hexose 1-phosphate <=> alpha-D-Hexose 6-phosphate  (cytosol)
   Genes: OCPOBL_27330

7. D-Ribose 1,5-phosphomutase (rxn15115_c0), EC 5.4.2.7, 2.7.5.6
   Ribose 1-phosphate <=> alpha-D-Ribose 5-phosphate  (cytosol)
   Genes: OCPOBL_01115 or OCPOBL_11070 or OCPOBL_15870 or OCPOBL_27330

8. ATP:alpha-D-glucose 6-phosphotransferase (rxn15249_c0), EC 2.7.1.1, 2.7.1.2
   ATP + ALPHA-D-GLUCOSE => H+ + ADP + 6-O-phosphonato-alpha-D-glucopyranose  (cytosol)
   Genes: OCPOBL_00040

Genes: OCPOBL_00040, OCPOBL_27330, OCPOBL_01115, OCPOBL_11070, OCPOBL_15870